Vibrio cholerae O395 SEED model (ModelSEED/ProjectNotebooks): Proline Synthesis
Organism: Vibrio cholerae O395
4 reactions and 3 genes.

1. ATP:L-glutamate 5-phosphotransferase, EC 2.7.2.11
   ATP + L-Glutamate + H+ ⇌ ADP + L-Glutamyl 5-phosphate  (cytosol)
   Genes: peg.2477

2. L-Glutamate-5-semialdehyde:NADP+ 5-oxidoreductase (phosphorylationg), EC 1.2.1.41
   NADPH + L-Glutamyl 5-phosphate → NADP + Phosphate + L-Glutamate5-semialdehyde  (cytosol)
   Genes: peg.2476

3. L-Proline:NAD+ 5-oxidoreductase, EC 1.5.1.2
   NAD + L-Proline ⇌ NADH + H+ + 1-Pyrroline-5-carboxylate  (cytosol)
   Genes: peg.876

4. L-Proline:NADP+ 5-oxidoreductase, EC 1.5.1.2
   NADP + L-Proline ⇌ NADPH + H+ + 1-Pyrroline-5-carboxylate  (cytosol)
   Genes: peg.876

Genes: peg.2477, peg.876, peg.2476